One subsystem of Lactobacillus fermentum strain 39 (Tjmoutinho/Lactobacillus), a genome-scale metabolic model of Limosilactobacillus fermentum: 15 reactions and 16 genes.
The model file names no subsystems; reactions are grouped by the subsystem or pathway that their identifiers have in BiGG, VMH, KEGG or MetaCyc, so a group may be only a fragment of its pathway.

reaction | equation | compartment | EC | gene rule | PMID
Methylthioadenosine methylthioribohydrolase | H2O + 5-Methylthioadenosine <=> Adenine + 5-Methylthio-D-ribose | cytosol | 3.2.2.16, 3.2.2.9 | 1613__SBML_DOT-SBML_DOT__peg_._511 and 1613__SBML_DOT-SBML_DOT__peg_._511 | -
S-Adenosyl-L-homocysteine homocysteinylribohydrolase | H2O + S-Adenosyl-homocysteine <=> Adenine + S-Ribosylhomocysteine | cytosol | 3.2.2.9 | 1613__SBML_DOT-SBML_DOT__peg_._511 and 1613__SBML_DOT-SBML_DOT__peg_._511 | -
Acetyl-CoA:L-homoserine O-acetyltransferase | Acetyl-CoA + L-Homoserine => CoA + O-Acetyl-L-homoserine | cytosol | 2.3.1.31 | 1613__SBML_DOT-SBML_DOT__peg_._1879 | -
O-acetyl-L-homoserine acetate-lyase (L-homocysteine forming) | H2S2O3 + O-Acetyl-L-homoserine + trdrd => Acetate + H+ + Sulfite + Homocysteine + trdox | cytosol | - | 1613__SBML_DOT-SBML_DOT__peg_._162 | -
O-Acetyl-L-homoserine succinate-lyase (adding cysteine) | L-Cysteine + O-Acetyl-L-homoserine <=> Acetate + H+ + Cystathionine | cytosol | 2.5.1.48 | 1613__SBML_DOT-SBML_DOT__peg_._162 | -
S-Adenosyl-L-methionine:L-homocysteine S-methyltransferase | S-Adenosyl-L-methionine + Homocysteine <=> S-Adenosyl-homocysteine + L-Methionine + H+ | cytosol | 2.1.1.10 | 1613__SBML_DOT-SBML_DOT__peg_._179 | -
ATP:L-methionine S-adenosyltransferase | H2O + ATP + L-Methionine => Phosphate + PPi + S-Adenosyl-L-methionine + H+ | cytosol | 2.5.1.6 | 1613__SBML_DOT-SBML_DOT__peg_._1537 | -
2-keto-4-methylthiobutyrate transamination | L-Glutamate + 4-methylthio 2-oxobutyrate <=> 2-Oxoglutarate + L-Methionine | cytosol | 2.6.1.5, 2.6.1.57 | 1613__SBML_DOT-SBML_DOT__peg_._964 | -
5-Methyltetrahydrofolate:L-homocysteine S-methyltransferase | L-Methionine + Tetrahydrofolate => Homocysteine + 5-Methyltetrahydrofolate | cytosol | 2.1.1.13 | - | -
O-acetyl-L-homoserine:hydrogen sulfide S-(3-amino-3-carboxypropyl)transferase | H2S + O-Acetyl-L-homoserine => Acetate + Homocysteine | cytosol | 2.5.1.49, 4.2.99.10 | 1613__SBML_DOT-SBML_DOT__peg_._162 | -
3-Mercaptolactate:NAD+ oxidoreductase | NAD + 3-Mercaptolactate <=> NADH + H+ + Mercaptopyruvate | cytosol | 1.1.1.27 | 1613__SBML_DOT-SBML_DOT__peg_._1031 or 1613__SBML_DOT-SBML_DOT__peg_._152 or 1613__SBML_DOT-SBML_DOT__peg_._220 or 1613__SBML_DOT-SBML_DOT__peg_._515 or 1613__SBML_DOT-SBML_DOT__peg_._633 | -
Succinyl-CoA:L-homoserine O-succinyltransferase | Succinyl-CoA + L-Homoserine => CoA + O-Succinyl-L-homoserine | cytosol | 2.3.1.46 | 1613__SBML_DOT-SBML_DOT__peg_._177 or 1613__SBML_DOT-SBML_DOT__peg_._223 | -
O-Succinyl-L-homoserine succinate-lyase (deaminating; 2-oxobutanoate-forming) | H2O + O-Succinyl-L-homoserine => NH3 + Succinate + H+ + 2-Oxobutyrate | cytosol | 2.5.1.48, 4.3.1.- | 1613__SBML_DOT-SBML_DOT__peg_._162 | -
O3-acetyl-L-serine:hydrogen-sulfide 2-amino-2-carboxyethyltransferase | H2S + O-Acetyl-L-serine => Acetate + L-Cysteine | cytosol | 2.5.1.47, 2.5.1.65 | 1613__SBML_DOT-SBML_DOT__peg_._222 | -
L-Cysteine hydrogen-sulfide-lyase (deaminating; pyruvate-forming) | H2O + L-Cysteine => NH3 + Pyruvate + H+ + H2S | cytosol | 4.1.99.1, 4.4.1.1, 4.4.1.28 | 1613__SBML_DOT-SBML_DOT__peg_._979 or 1613__SBML_DOT-SBML_DOT__peg_._161 | -

Genes: 1613__SBML_DOT-SBML_DOT__peg_._511, 1613__SBML_DOT-SBML_DOT__peg_._179, 1613__SBML_DOT-SBML_DOT__peg_._222, 1613__SBML_DOT-SBML_DOT__peg_._162, 1613__SBML_DOT-SBML_DOT__peg_._979, 1613__SBML_DOT-SBML_DOT__peg_._161, 1613__SBML_DOT-SBML_DOT__peg_._1537, 1613__SBML_DOT-SBML_DOT__peg_._1879, 1613__SBML_DOT-SBML_DOT__peg_._1031, 1613__SBML_DOT-SBML_DOT__peg_._152, 1613__SBML_DOT-SBML_DOT__peg_._220, 1613__SBML_DOT-SBML_DOT__peg_._515, 1613__SBML_DOT-SBML_DOT__peg_._633, 1613__SBML_DOT-SBML_DOT__peg_._964, 1613__SBML_DOT-SBML_DOT__peg_._177, 1613__SBML_DOT-SBML_DOT__peg_._223

Subsystem: Cysteine and methionine metabolism